Transport reactions in Homo sapiens (part 11 of 21)
Subsystem of blankName (saracardoso/Metabolic_Models), a genome-scale metabolic model of Homo sapiens. It holds 4034 reactions and 586 genes.

1788. MAR08214
   digalactosylceramidesulfate [cytosol] => digalactosylceramidesulfate [extracellular] Closed in the default model.

1789. MAR08223
   fucosyl-galactosylgloboside [cytosol] => fucosyl-galactosylgloboside [extracellular] Closed in the default model.

1790. MAR08225
   acetyl-CoA [cytosol] <=> acetyl-CoA [Golgi apparatus]
   Genes: SLC33A1

1791. MAR08229
   9-O-acetylated-GD3 [cytosol] <=> 9-O-acetylated-GD3 [extracellular]

1792. MAR08231
   9-O-acetylated-GT3 [cytosol] <=> 9-O-acetylated-GT3 [extracellular]

1793. MAR08240
   sphinganine-1-phosphate [cytosol] <=> sphinganine-1-phosphate [extracellular]

1794. MAR08247
   sphingosylphosphorylcholine [cytosol] => sphingosylphosphorylcholine [extracellular] Closed in the default model.

1795. MAR08253
   galgalgalthcrm heparan sulfate [cytosol] => galgalgalthcrm heparan sulfate [extracellular] Closed in the default model.

1796. MAR08266
   fucacgalfucgalacglcgalgluside heparan sulfate [cytosol] => fucacgalfucgalacglcgalgluside heparan sulfate [extracellular] Closed in the default model.

1797. MAR08270
   fucgalfucgalacglcgalgluside heparan sulfate [cytosol] => fucgalfucgalacglcgalgluside heparan sulfate [extracellular] Closed in the default model.

1798. MAR08273
   glycolipid [cytosol] => glycolipid [extracellular] Closed in the default model.

1799. MAR08283
   galfuc12gal14acglcgalgluside heparan sulfate [cytosol] => galfuc12gal14acglcgalgluside heparan sulfate [extracellular] Closed in the default model.

1800. MAR08290
   type III A glycolipid [cytosol] => type III A glycolipid [extracellular] Closed in the default model.

1801. MAR08297
   type IIIAb [cytosol] => type IIIAb [extracellular] Closed in the default model.

1802. MAR08300
   galfucgalacglcgal14acglcgalgluside heparan sulfate [cytosol] => galfucgalacglcgal14acglcgalgluside heparan sulfate [extracellular] Closed in the default model.

1803. MAR08304
   galgalfucfucgalacglcgalacglcgal14acglcgalgluside heparan sulfate [cytosol] => galgalfucfucgalacglcgalacglcgal14acglcgalgluside heparan sulfate [extracellular] Closed in the default model.

1804. MAR08311
   fucfucfucgalacglc13galacglcgal14acglcgalgluside heparan sulfate [cytosol] => fucfucfucgalacglc13galacglcgal14acglcgalgluside heparan sulfate [extracellular] Closed in the default model.

1805. MAR08313
   fucfuc132galacglcgal14acglcgalgluside heparan sulfate [cytosol] => fucfuc132galacglcgal14acglcgalgluside heparan sulfate [extracellular] Closed in the default model.

1806. MAR08315
   fucfucfucgalacglcgal14acglcgalgluside heparan sulfate [cytosol] => fucfucfucgalacglcgal14acglcgalgluside heparan sulfate [extracellular] Closed in the default model.

1807. MAR08321
   IV3Neu5Ac,III4Fuc-Lc4Cer [cytosol] => IV3Neu5Ac,III4Fuc-Lc4Cer [extracellular] Closed in the default model.

1808. MAR08324
   lacto-N-fucopentaosyl-III-ceramide [cytosol] => lacto-N-fucopentaosyl-III-ceramide [extracellular] Closed in the default model.

1809. MAR08329
   3,8-LD1 [cytosol] <=> 3,8-LD1 [extracellular]

1810. MAR08336
   III3Fuc-nLc6Cer [cytosol] => III3Fuc-nLc6Cer [extracellular] Closed in the default model.

1811. MAR08339
   VI3NeuAc-nLc6Cer [cytosol] => VI3NeuAc-nLc6Cer [extracellular] Closed in the default model.

1812. MAR08340
   L-arabinose [cytosol] <=> L-arabinose [extracellular]

1813. MAR08343
   L-arabitol [cytosol] => L-arabitol [extracellular]

1814. MAR08374
   chitin-component [cytosol] => chitin-component [extracellular] Closed in the default model.

1815. MAR08408
   H2O2 [cytosol] => H2O2 [extracellular] Closed in the default model.

1816. MAR08420
   2,6-dimethylheptanoyl-carnitine [cytosol] => 2,6-dimethylheptanoyl-carnitine [extracellular] Closed in the default model.

1817. MAR08520
   1-alkyl-2-lysoglycerol-3-phosphocholine [cytosol] => 1-alkyl-2-lysoglycerol-3-phosphocholine [extracellular] Closed in the default model.

1818. MAR08536
   tyramine-O-sulfate [cytosol] => tyramine-O-sulfate [extracellular] Closed in the default model.

1819. MAR08567
   maltodecaose [cytosol] => maltodecaose [extracellular] Closed in the default model.

1820. MAR08586
   maltose [cytosol] <=> maltose [extracellular]
   Genes: SLC2A3

1821. MAR08593
   androsterone [cytosol] <=> androsterone [extracellular]

1822. MAR08595
   limonene [cytosol] <=> limonene [extracellular]

1823. MAR08597
   (-)-trans-carveol [cytosol] <=> (-)-trans-carveol [extracellular]

1824. MAR08599
   perillyl alcohol [cytosol] => perillyl alcohol [extracellular] Closed in the default model.

1825. MAR08600
   (+)-alpha-pinene [cytosol] => (+)-alpha-pinene [extracellular] Closed in the default model.

1826. MAR08602
   alpha-pinene-oxide [cytosol] => alpha-pinene-oxide [extracellular] Closed in the default model.

1827. MAR08612
   aquacob(III)alamin [extracellular] => aquacob(III)alamin [cytosol]

1828. MAR08636
   cytosine [cytosol] <=> cytosine [extracellular]
   Genes: SLC29A2

1829. MAR08678
   cortisol [cytosol] <=> cortisol [extracellular]

1830. MAR08679
   corticosterone [cytosol] <=> corticosterone [extracellular]

1831. MAR08686
   3-mercaptolactate-cysteine-disulfide [cytosol] => 3-mercaptolactate-cysteine-disulfide [extracellular] Closed in the default model.

1832. MAR08696
   beta-carotene [cytosol] <=> beta-carotene [extracellular]

1833. MAR08723
   dopamine-3-O-sulfate [cytosol] => dopamine-3-O-sulfate [extracellular]

1834. MAR08732
   3 Na+ [extracellular] + selenate [extracellular] => 3 Na+ [cytosol] + selenate [cytosol]
   Genes: SLC13A1 Closed in the default model.

1835. MAR08760
   D-tagatose [extracellular] => D-tagatose [cytosol] Closed in the default model.

1836. MAR08797
   phenylacetylglutamine [cytosol] <=> phenylacetylglutamine [extracellular]

1837. MAR08846
   dehydroascorbic acid [cytosol] => dehydroascorbic acid [extracellular]
   Genes: SLC2A3 or SLC2A1 or SLC2A4 Closed in the default model.

1838. MAR08849
   3,5,3-triiodothyronine-4-sulfate [cytosol] => 3,5,3-triiodothyronine-4-sulfate [extracellular] Closed in the default model.

1839. MAR08850
   ATP [cytosol] + H2O [cytosol] + testosterone glucuronide [cytosol] => ADP [cytosol] + H+ [cytosol] + Pi [cytosol] + testosterone glucuronide [extracellular]
   Genes: ABCC1 Closed in the default model.

1840. MAR08852
   testosterone [cytosol] <=> testosterone [extracellular]

1841. MAR08853
   3 Na+ [extracellular] + thiosulfate [extracellular] => 3 Na+ [cytosol] + thiosulfate [cytosol]
   Genes: SLC13A1 Closed in the default model.

1842. MAR08854
   thromboxane A2 [cytosol] <=> thromboxane A2 [extracellular]

1843. MAR08861
   H2O [cytosol] + urea [cytosol] => H2O [extracellular] + urea [extracellular]
   Genes: SLC14A2 or SLC14A1 Closed in the default model.

1844. MAR08863
   12-hydroxydodecanoic acid [cytosol] <=> 12-hydroxydodecanoic acid [extracellular]

1845. MAR08864
   14-hydroxytetradecanoic acid [cytosol] => 14-hydroxytetradecanoic acid [extracellular] Closed in the default model.

1846. MAR08865
   16-hydroxyhexadecanoic acid [cytosol] => 16-hydroxyhexadecanoic acid [extracellular] Closed in the default model.

1847. MAR08866
   19-hydroxytestosterone [cytosol] => 19-hydroxytestosterone [extracellular] Closed in the default model.

1848. MAR08869
   aflatoxin B1-exo-8,9-epoxide [cytosol] => aflatoxin B1-exo-8,9-epoxide [extracellular] Closed in the default model.

1849. MAR08870
   estradiol-17beta [cytosol] <=> estradiol-17beta [extracellular]

1850. MAR08873
   IV3NeuAc,III3Fuc-nLc4Cer [cytosol] => IV3NeuAc,III3Fuc-nLc4Cer [extracellular] Closed in the default model.

1851. MAR08878
   globoside [cytosol] <=> globoside [extracellular]

1852. MAR08881
   GD1beta [cytosol] => GD1beta [extracellular] Closed in the default model.

1853. MAR08883
   GD1c [cytosol] <=> GD1c [extracellular]

1854. MAR08889
   betaine [extracellular] + 2 Na+ [extracellular] => betaine [cytosol] + 2 Na+ [cytosol]
   Genes: SLC6A12 Closed in the default model.

1855. MAR08892, EC 3.6.3.10
   ATP [cytosol] + H2O [cytosol] + K+ [extracellular] => ADP [cytosol] + H+ [cytosol] + K+ [cytosol] + Pi [cytosol]
   Genes: (ATP4A and ATP4B) or (ATP12A and ATP4B) Closed in the default model.

1856. MAR08893
   glycerate [cytosol] => glycerate [extracellular]

1857. MAR08896
   GP1calpha [cytosol] <=> GP1calpha [extracellular]

1858. MAR08898
   GP1c [cytosol] => GP1c [extracellular] Closed in the default model.

1859. MAR08899
   GQ1balpha [cytosol] <=> GQ1balpha [extracellular]

1860. MAR08901
   GQ1b [cytosol] <=> GQ1b [extracellular]

1861. MAR08903
   GT1a [cytosol] <=> GT1a [extracellular]

1862. MAR08905
   4-hydroxy-17beta-estradiol [cytosol] => 4-hydroxy-17beta-estradiol [extracellular] Closed in the default model.

1863. MAR08907
   4-hydroxyphenylacetate [cytosol] <=> 4-hydroxyphenylacetate [extracellular]

1864. MAR08913
   lactose [Golgi apparatus] => lactose [cytosol] Closed in the default model.

1865. MAR08763
   lactose [cytosol] => lactose [lysosome] Closed in the default model.

1866. MAR08925
   Na+ [extracellular] + NH3 [cytosol] => Na+ [cytosol] + NH3 [extracellular]
   Genes: SLC9A3 or SLC9A1 or SLC9A2 Closed in the default model.

1867. MAR08927
   (1R,2S)-naphthalene 1,2-oxide [cytosol] => (1R,2S)-naphthalene 1,2-oxide [extracellular] Closed in the default model.

1868. MAR08931
   progesterone [cytosol] <=> progesterone [extracellular]

1869. MAR09173
   XTP [cytosol] <=> XTP [extracellular]

1870. MAR09175
   itaconate [cytosol] => itaconate [extracellular] Closed in the default model.

1871. MAR09176
   estriol [cytosol] <=> estriol [extracellular]

1872. MAR09182
   D-arginine [cytosol] <=> D-arginine [extracellular]

1873. MAR09183
   ADP-glucose [cytosol] <=> ADP-glucose [extracellular]

1874. MAR09184
   ADP-mannose [cytosol] <=> ADP-mannose [extracellular]

1875. MAR09185
   D-ribulose [cytosol] <=> D-ribulose [extracellular]

1876. MAR09187
   glucose-1,6-bisphosphate [cytosol] <=> glucose-1,6-bisphosphate [extracellular]

1877. MAR09188
   hyodeoxycholate [cytosol] => hyodeoxycholate [extracellular] Closed in the default model.

1878. MAR09189
   glycodeoxycholate [cytosol] => glycodeoxycholate [extracellular] Closed in the default model.

1879. MAR09192
   adrenaline [cytosol] => adrenaline [extracellular]
   Genes: SLC22A2 or SLC29A4 or SLC22A1 Closed in the default model.

1880. MAR09193
   agmatine [cytosol] => agmatine [extracellular]
   Genes: SLC22A2 Closed in the default model.

1881. MAR09608
   lipoic acid [extracellular] + 2 Na+ [extracellular] => lipoic acid [cytosol] + 2 Na+ [cytosol]
   Genes: SLC5A6

1882. MAR09610
   Na+ [extracellular] + succinate [extracellular] => Na+ [cytosol] + succinate [cytosol]
   Genes: SLC13A2

1883. MAR09636
   L-iduronic acid [cytosol] => L-iduronic acid [extracellular]

1884. MAR09638
   4-aminobutanal [cytosol] <=> 4-aminobutanal [extracellular]

1885. MAR09639
   alloxan [cytosol] => alloxan [extracellular] Closed in the default model.

1886. MAR09641
   sphingosine [cytosol] <=> sphingosine [extracellular]

1887. MAR09642
   ADP-ribose-2-phosphate [cytosol] => ADP-ribose-2-phosphate [extracellular] Closed in the default model.

1888. MAR09643
   G00040 [cytosol] <=> G00040 [extracellular]

1889. MAR09644
   G00079 [cytosol] <=> G00079 [extracellular]

1890. MAR09645
   G00082 [cytosol] => G00082 [extracellular] Closed in the default model.

1891. MAR09647
   V3(NeuAc)2-Gb5Cer [cytosol] <=> V3(NeuAc)2-Gb5Cer [extracellular]

1892. MAR09651
   G00086 [cytosol] => G00086 [extracellular] Closed in the default model.

1893. MAR09652
   homovanillate [cytosol] => homovanillate [extracellular] Closed in the default model.

1894. MAR09656
   4-hydroxyretinoic acid [cytosol] => 4-hydroxyretinoic acid [extracellular] Closed in the default model.

1895. MAR09657
   3-deoxy-D-glycero-D-galacto-2-nonulosonic acid [cytosol] <=> 3-deoxy-D-glycero-D-galacto-2-nonulosonic acid [extracellular]

1896. MAR09659
   eumelanin [cytosol] => eumelanin [extracellular] Closed in the default model.

1897. MAR09720
   dolichol [cytosol] => dolichol [extracellular] Closed in the default model.

1898. MAR09728
   glycogen [cytosol] <=> glycogen [extracellular]

1899. MAR04312
   D-glucitol [cytosol] <=> D-glucitol [extracellular]
   Genes: ARCN1 or COPE or COPA or COPB1 or COPG2 or COPG1 or COPB2

1900. MAR08430
   creatine-phosphate [mitochondria] => creatine-phosphate [cytosol] Closed in the default model.

1901. Transport of Creatine Phosphate, Extracellular (Assumed Diffusion) (MAR09927)
   creatine-phosphate [cytosol] <=> creatine-phosphate [extracellular]

1902. MAR08070
   (S)-3-sulfolactate [mitochondria] => (S)-3-sulfolactate [cytosol]

1903. MAR08071
   (S)-3-sulfolactate [cytosol] => (S)-3-sulfolactate [extracellular] Closed in the default model.

1904. MAR09015
   SAM [cytosol] => SAM [mitochondria]
   Genes: SLC25A26
   Evidence: PMID 14674884

1905. MAR09019
   CDP [cytosol] => CDP [mitochondria]

1906. MAR00166
   pentanoyl-CoA [cytosol] <=> pentanoyl-CoA [mitochondria]

1907. MAR00172
   heptanoyl-CoA [cytosol] => heptanoyl-CoA [mitochondria] Closed in the default model.

1908. MAR00175
   octanoyl-CoA [cytosol] <=> octanoyl-CoA [mitochondria]

1909. MAR00178
   nonanoyl-CoA [cytosol] => nonanoyl-CoA [mitochondria] Closed in the default model.

1910. MAR00182
   decanoyl-CoA [cytosol] <=> decanoyl-CoA [mitochondria]

1911. MAR00185
   undecanoyl-CoA [cytosol] => undecanoyl-CoA [mitochondria] Closed in the default model.

1912. MAR00578
   acyl-CoA pool [cytosol] => acyl-CoA pool [mitochondria]
   Evidence: PMID 1550861

1913. MAR00587
   CL pool [cytosol] <=> CL pool [mitochondria]

1914. MAR00962
   5(S)-HPETE [cytosol] <=> 5(S)-HPETE [mitochondria]

1915. MAR01145
   5-oxo-6-trans-LTB4 [cytosol] <=> 5-oxo-6-trans-LTB4 [mitochondria]

1916. MAR01173
   3-oxo-10(R)-hydroxy-octadeca-(6E,8E,12Z)-trienoate [cytosol] <=> 3-oxo-10(R)-hydroxy-octadeca-(6E,8E,12Z)-trienoate [mitochondria]

1917. MAR01187
   5-oxo-(6E)-12-epi-LTB4 [cytosol] <=> 5-oxo-(6E)-12-epi-LTB4 [mitochondria]

1918. MAR01215
   3-oxo-10(S)-hydroxy-octadeca-(6E,8E,12Z)-trienoate [cytosol] <=> 3-oxo-10(S)-hydroxy-octadeca-(6E,8E,12Z)-trienoate [mitochondria]

1919. MAR01243
   20-COOH-10,11-dihydro-LTB4 [cytosol] <=> 20-COOH-10,11-dihydro-LTB4 [mitochondria]

1920. MAR01267
   10,11-dihydro-LTB4-CoA [cytosol] => 10,11-dihydro-LTB4-CoA [mitochondria]

1921. MAR01284
   10,11-dihydro-12-epi-LTB4 [cytosol] => 10,11-dihydro-12-epi-LTB4 [mitochondria] Closed in the default model.

1922. MAR01572
   HMG-CoA [cytosol] <=> HMG-CoA [mitochondria]

1923. MAR01602
   5beta-cholestan-3alpha,7alpha,12alpha-triol [cytosol] => 5beta-cholestan-3alpha,7alpha,12alpha-triol [mitochondria]
   Evidence: PMID 12543708 Closed in the default model.

1924. MAR01925
   cholesterol-STAR [cytosol] => cholesterol-STAR [mitochondria] Closed in the default model.

1925. MAR01930
   isocaproic-aldehyde [mitochondria] => isocaproic-aldehyde [cytosol]

1926. MAR08100
   isocaproic-aldehyde [cytosol] <=> isocaproic-aldehyde [extracellular]

1927. MAR01936
   pregnenolone [cytosol] <=> pregnenolone [mitochondria]

1928. MAR01994
   11-deoxycortisol [cytosol] => 11-deoxycortisol [mitochondria]
   Evidence: PMID 15583024 Closed in the default model.

1929. MAR01997
   cortisol [cytosol] <=> cortisol [mitochondria]

1930. MAR02008
   11-deoxycorticosterone [cytosol] => 11-deoxycorticosterone [mitochondria]
   Evidence: PMID 15583024

1931. MAR02012
   aldosterone [mitochondria] => aldosterone [cytosol]

1932. MAR02013
   aldosterone [cytosol] <=> aldosterone [extracellular]

1933. MAR02065
   estrone-2,3-quinone [cytosol] => estrone-2,3-quinone [mitochondria] Closed in the default model.

1934. MAR02080
   estrone-3,4-quinone [cytosol] => estrone-3,4-quinone [mitochondria] Closed in the default model.

1935. MAR02094
   17beta-estradiol-3,4-quinone [cytosol] + H+ [inner mitochondria] => 17beta-estradiol-3,4-quinone [mitochondria] + H+ [mitochondria] Closed in the default model.

1936. MAR02105
   17beta-estradiol-2,3-quinone [cytosol] => 17beta-estradiol-2,3-quinone [mitochondria] Closed in the default model.

1937. MAR03762
   2-methyl-3-oxopropanoate [cytosol] => 2-methyl-3-oxopropanoate [mitochondria] Closed in the default model.

1938. MAR03789
   methylmalonate [cytosol] <=> methylmalonate [mitochondria]

1939. MAR03818
   L-glutamate 5-semialdehyde [cytosol] => L-glutamate 5-semialdehyde [mitochondria] Closed in the default model.

1940. MAR03946
   H2O2 [cytosol] => H2O2 [mitochondria] Closed in the default model.

1941. MAR03954
   aminoacetone [mitochondria] => aminoacetone [cytosol]

1942. Assumed Passive Diffusion into Extracellular Space (MAR11955)
   aminoacetone [extracellular] <=> aminoacetone [cytosol]

1943. MAR04205
   thiamin-PP [cytosol] + H+ [inner mitochondria] => H+ [mitochondria] + thiamin-PP [mitochondria] Closed in the default model.

1944. MAR04266
   nicotinamide D-ribonucleotide [cytosol] => nicotinamide D-ribonucleotide [mitochondria] Closed in the default model.

1945. MAR04684
   phenylacetaldehyde [cytosol] + H+ [inner mitochondria] => H+ [mitochondria] + phenylacetaldehyde [mitochondria] Closed in the default model.

1946. MAR04720
   pantetheine [cytosol] <=> pantetheine [mitochondria]

1947. MAR04729
   N-pantothenoylcysteine [cytosol] => N-pantothenoylcysteine [mitochondria] Closed in the default model.

1948. MAR04754
   protoporphyrinogen IX [cytosol] => protoporphyrinogen IX [mitochondria]
   Genes: ABCB6

1949. MAR04756
   protoporphyrin [cytosol] => protoporphyrin [mitochondria]
   Genes: ABCB6 Closed in the default model.

1950. MAR04760
   heme [cytosol] <=> heme [mitochondria]
   Genes: ABCB6
   Evidence: PMID 17785948

1951. MAR04843
   GDP [cytosol] + GTP [mitochondria] => GDP [mitochondria] + GTP [cytosol]
   Genes: ALDH3A1 or ALDH3B2 or ALDH1A3
   Evidence: PMID 11078702 Closed in the default model.

1952. MAR04850
   dUMP [mitochondria] => dUMP [cytosol]
   Evidence: PMID 12657464, 14519855, 16194150 Closed in the default model.

1953. MAR07859
   dUMP [cytosol] <=> dUMP [nucleus]

1954. MAR04870
   malonate [cytosol] + Pi [mitochondria] => malonate [mitochondria] + Pi [cytosol]
   Genes: SLC25A10
   Evidence: PMID 14598172, 10585886, 4424886, 4441366, 5099217, 8329439 Closed in the default model.

1955. MAR04871
   malonate [cytosol] + sulfate [mitochondria] => malonate [mitochondria] + sulfate [cytosol]
   Genes: SLC25A10
   Evidence: PMID 14598172, 10585886, 4424886, 4441366, 5099217, 8329439 Closed in the default model.

1956. MAR04872
   malonate [cytosol] + sulfite [mitochondria] => malonate [mitochondria] + sulfite [cytosol]
   Genes: SLC25A10
   Evidence: PMID 14598172, 10585886, 4424886, 4441366, 5099217, 8329439 Closed in the default model.

1957. MAR04874
   NH3 [cytosol] => NH3 [mitochondria]
   Evidence: PMID 3888072 Closed in the default model.

1958. MAR04888
   H2O [cytosol] => H2O [mitochondria]
   Genes: AQP8
   Evidence: PMID 3888072, 4684694 Closed in the default model.

1959. MAR04898
   O2 [cytosol] <=> O2 [mitochondria]

1960. MAR04905
   ATP [cytosol] + Pi [mitochondria] => ATP [mitochondria] + Pi [cytosol]
   Evidence: PMID 8132483 Closed in the default model.

1961. MAR04914
   CoA [cytosol] <=> CoA [mitochondria]
   Genes: SLC25A16 or SLC25A42
   Evidence: PMID 14598172, 19429682

1962. MAR04922
   CO2 [cytosol] => CO2 [mitochondria]
   Evidence: PMID 3888072, 911815 Closed in the default model.

1963. MAR04951
   urea [cytosol] => urea [mitochondria]
   Genes: AQP9
   Evidence: PMID 10505683, 10747366, 11546670, 12571750, 12856182, 8514890, 9124577 Closed in the default model.

1964. MAR04979
   thymine [cytosol] => thymine [mitochondria]
   Evidence: PMID 12838422, 168203, 3728675, 8438778, 12006583, 14747464, 16595656, 17187757, 17279066, 6778226, 7479738, 7419607, 1260500 Closed in the default model.

1965. MAR04998
   dGMP [mitochondria] => dGMP [cytosol] Closed in the default model.

1966. MAR05014
   dihydrothymine [mitochondria] => dihydrothymine [cytosol]
   Evidence: PMID 1260500 Closed in the default model.

1967. Transport of 5, 6-Dihydrothymine, Sodium Symport (MAR09981), EC 3.1.1.4
   dihydrothymine [cytosol] + Na+ [cytosol] => Na+ [extracellular] + dihydrothymine [extracellular] Closed in the default model.

1968. Transport of 5, 6-Dihydrothymine, Diffusion (MAR09982), EC 3.1.1.4
   dihydrothymine [cytosol] => dihydrothymine [extracellular] Closed in the default model.

1969. MAR05022
   NH4+ [cytosol] => NH4+ [mitochondria]
   Genes: RHAG or RHBG or RHCG Closed in the default model.

1970. MAR05036
   guanosine [mitochondria] => guanosine [cytosol]
   Genes: SLC29A1
   Evidence: PMID 12838422, 12006583, 14747464, 16595656, 17187757, 17279066, 7479738

1971. MAR05037
   guanosine [cytosol] <=> guanosine [extracellular]
   Genes: SLC29A1 or SLC29A2
   Evidence: PMID 12838422, 12006583, 14747464, 16595656, 17187757, 17279066, 7479738

1972. MAR05129
   guanosine [extracellular] + Na+ [extracellular] => guanosine [cytosol] + Na+ [cytosol]
   Genes: SLC28A2 or SLC28A3
   Evidence: PMID 12856181, 10772724 Closed in the default model.

1973. MAR07729
   guanosine [cytosol] => guanosine [lysosome]
   Genes: SLC29A3 Closed in the default model.

1974. MAR06360
   guanosine [extracellular] + 2 Na+ [extracellular] => guanosine [cytosol] + 2 Na+ [cytosol]
   Genes: SLC28A3
   Evidence: PMID 12856181 Closed in the default model.

1975. Guanosine Transport in via Proton Symport Reversible (MAR09889)
   guanosine [extracellular] + H+ [extracellular] => guanosine [cytosol] + H+ [cytosol]
   Genes: SLC28A3 Closed in the default model.

1976. MAR05043
   Pi [cytosol] + H+ [inner mitochondria] => H+ [mitochondria] + Pi [mitochondria]
   Genes: SLC25A3
   Evidence: PMID 14598172, 18406340, 2670944, 8132483

1977. MAR05222
   mitoApo-[ACP] [cytosol] => mitoApo-[ACP] [mitochondria] Closed in the default model.

1978. MAR05225
   STAR [mitochondria] => STAR [cytosol] Closed in the default model.

1979. MAR05224
   STAR [cytosol] => STAR [lysosome] Closed in the default model.

1980. MAR05304
   dTMP [cytosol] <=> dTMP [mitochondria]
   Evidence: PMID 17124168

1981. MAR05361
   propanoyl-CoA [cytosol] => propanoyl-CoA [mitochondria] Closed in the default model.

1982. MAR06328
   ADP [cytosol] + ATP [mitochondria] <=> ADP [mitochondria] + ATP [cytosol]
   Genes: SLC25A5 or SLC25A4 or SLC25A6
   Evidence: PMID 1459, 18406340, 8132483, 14598172

1983. MAR06338
   ATP [mitochondria] + dATP [cytosol] => ATP [cytosol] + dATP [mitochondria]
   Genes: SLC25A19
   Evidence: PMID 14598172

1984. MAR06339
   ATP [mitochondria] + dGTP [cytosol] => ATP [cytosol] + dGTP [mitochondria]
   Genes: SLC25A19
   Evidence: PMID 14598172

1985. MAR06340
   ATP [mitochondria] + dUTP [cytosol] => ATP [cytosol] + dUTP [mitochondria]
   Genes: SLC25A19
   Evidence: PMID 14598172

1986. MAR06341
   ADP [mitochondria] + dATP [cytosol] => ADP [cytosol] + dATP [mitochondria]
   Genes: SLC25A19
   Evidence: PMID 14598172

1987. MAR06342
   ADP [mitochondria] + dGTP [cytosol] => ADP [cytosol] + dGTP [mitochondria]
   Genes: SLC25A19
   Evidence: PMID 14598172

1988. MAR06343
   ADP [mitochondria] + dUTP [cytosol] => ADP [cytosol] + dUTP [mitochondria]
   Genes: SLC25A19
   Evidence: PMID 14598172

1989. MAR06438
   3-carboxy-alpha-chromanol [cytosol] <=> 3-carboxy-alpha-chromanol [mitochondria]

1990. MAR06454
   gamma-carboxyethyl-hydroxychroman [mitochondria] => gamma-carboxyethyl-hydroxychroman [cytosol]

1991. MAR06469
   13-carboxy-gamma-tocopherol [cytosol] => 13-carboxy-gamma-tocopherol [mitochondria]

1992. MAR06513
   FAD [mitochondria] + FADH2 [cytosol] => FAD [cytosol] + FADH2 [mitochondria] Closed in the default model.

1993. MAR06517
   hydrogen-cyanide [cytosol] => hydrogen-cyanide [mitochondria] Closed in the default model.

1994. MAR06890
   4-hydroxybenzoate [cytosol] <=> 4-hydroxybenzoate [mitochondria]

1995. MAR06902
   all-trans-decaprenyl-diphosphate [cytosol] <=> all-trans-decaprenyl-diphosphate [mitochondria]

1996. MAR07638
   H+ [cytosol] => H+ [mitochondria]
   Genes: SLC25A14 or UCP1 or SLC25A27 or UCP3 or UCP2

1997. MAR07708
   glyoxalate [cytosol] <=> glyoxalate [mitochondria]

1998. MAR07757
   succinyl-CoA [cytosol] + H+ [inner mitochondria] => H+ [mitochondria] + succinyl-CoA [mitochondria]
   Genes: DBI

1999. MAR07769
   SAH [cytosol] + SAM [mitochondria] <=> SAH [mitochondria] + SAM [cytosol]
   Genes: SLC25A26
   Evidence: PMID 14674884

2000. MAR07833
   ATP [mitochondria] + dTTP [cytosol] => ATP [cytosol] + dTTP [mitochondria]
   Genes: SLC25A19

2001. MAR07834
   ADP [mitochondria] + dTTP [cytosol] => ADP [cytosol] + dTTP [mitochondria]
   Genes: SLC25A19

2002. MAR07845
   ADP [mitochondria] + dCTP [cytosol] => ADP [cytosol] + dCTP [mitochondria]
   Genes: SLC25A19

2003. MAR07846
   ATP [mitochondria] + dCTP [cytosol] => ATP [cytosol] + dCTP [mitochondria]
   Genes: SLC25A19

2004. MAR07914
   10-formyl-THF-glu(5) [mitochondria] => 10-formyl-THF-glu(5) [cytosol] Closed in the default model.

2005. MAR07915
   10-formyl-THF-glu(5) [cytosol] => 10-formyl-THF-glu(5) [lysosome] Closed in the default model.

2006. MAR07917
   10-formyl-THF-glu(6) [mitochondria] => 10-formyl-THF-glu(6) [cytosol] Closed in the default model.

2007. MAR07918
   10-formyl-THF-glu(6) [cytosol] => 10-formyl-THF-glu(6) [lysosome] Closed in the default model.

2008. MAR07923
   10-formyl-THF-glu(7) [mitochondria] => 10-formyl-THF-glu(7) [cytosol]

2009. MAR07924
   10-formyl-THF-glu(7) [cytosol] => 10-formyl-THF-glu(7) [lysosome]

2010. MAR07995
   vitamin D2 [cytosol] <=> vitamin D2 [mitochondria]

2011. MAR07998
   25-hydroxyvitamin D2 [cytosol] <=> 25-hydroxyvitamin D2 [mitochondria]

2012. MAR08000
   (24R)-24,25-dihydroxycalciol [mitochondria] => (24R)-24,25-dihydroxycalciol [cytosol] Closed in the default model.

2013. MAR08007
   (24R)-24,25-dihydroxycalciol [cytosol] => (24R)-24,25-dihydroxycalciol [extracellular] Closed in the default model.

2014. MAR08001
   24R,25-dihyoxyvitamin D2 [mitochondria] => 24R,25-dihyoxyvitamin D2 [cytosol] Closed in the default model.

2015. MAR08002
   24R,25-dihyoxyvitamin D2 [cytosol] => 24R,25-dihyoxyvitamin D2 [extracellular] Closed in the default model.

2016. MAR08009
   calcidiol [cytosol] <=> calcidiol [mitochondria]

2017. MAR08089
   L-3-amino-isobutanoate [mitochondria] => L-3-amino-isobutanoate [cytosol]
   Genes: ABAT

2018. MAR08090
   L-3-amino-isobutanoate [cytosol] => L-3-amino-isobutanoate [extracellular] Closed in the default model.

2019. 3-Amino-Isobutyrate Transport, Sodium Symport (MAR11571)
   L-3-amino-isobutanoate [extracellular] + 2 Na+ [extracellular] <=> L-3-amino-isobutanoate [cytosol] + 2 Na+ [cytosol]
   Evidence: PMID 21501141, 15058382, 18195088

2020. 3-Amino-Isobutyrate Transport, Proton Symport (MAR11646)
   H+ [extracellular] + L-3-amino-isobutanoate [extracellular] => H+ [cytosol] + L-3-amino-isobutanoate [cytosol]
   Evidence: PMID 21501141, 15058382, 18195088 Closed in the default model.

2021. MAR08120
   pentaglutamyl-folate(THF) [mitochondria] => pentaglutamyl-folate(THF) [cytosol] Closed in the default model.

2022. MAR08119
   pentaglutamyl-folate(THF) [cytosol] => pentaglutamyl-folate(THF) [lysosome] Closed in the default model.

2023. MAR08122
   hexaglutamyl-folate(DHF) [mitochondria] => hexaglutamyl-folate(DHF) [cytosol] Closed in the default model.

2024. MAR08121
   hexaglutamyl-folate(DHF) [cytosol] => hexaglutamyl-folate(DHF) [lysosome] Closed in the default model.

2025. MAR08124
   hexaglutamyl-folate(THF) [mitochondria] => hexaglutamyl-folate(THF) [cytosol] Closed in the default model.

2026. MAR08123
   hexaglutamyl-folate(THF) [cytosol] => hexaglutamyl-folate(THF) [lysosome] Closed in the default model.

2027. MAR08126
   heptaglutamyl-folate(DHF) [mitochondria] => heptaglutamyl-folate(DHF) [cytosol]

2028. MAR08125
   heptaglutamyl-folate(DHF) [cytosol] => heptaglutamyl-folate(DHF) [lysosome]

2029. MAR08128
   heptaglutamyl-folate(THF) [mitochondria] => heptaglutamyl-folate(THF) [cytosol]

2030. MAR08127
   heptaglutamyl-folate(THF) [cytosol] => heptaglutamyl-folate(THF) [lysosome]

2031. MAR08356
   acetaldehyde [cytosol] => acetaldehyde [mitochondria] Closed in the default model.

2032. MAR08411
   O2- [cytosol] => O2- [mitochondria] Closed in the default model.

2033. MAR08505
   lactaldehyde [cytosol] => lactaldehyde [mitochondria] Closed in the default model.

2034. MAR08510
   (R)-S-lactoylglutathione [cytosol] <=> (R)-S-lactoylglutathione [mitochondria]

2035. MAR08562
   indole-3-acetaldehyde [cytosol] => indole-3-acetaldehyde [mitochondria] Closed in the default model.

2036. MAR08614
   cob(II)alamin [cytosol] => cob(II)alamin [mitochondria]
   Genes: MMAA

2037. MAR08627
   N-acetyl-L-aspartate [mitochondria] => N-acetyl-L-aspartate [cytosol] Closed in the default model.

2038. Transport of N-Acetyl-L-Aspartate (MAR10390)
   3 Na+ [cytosol] + N-acetyl-L-aspartate [cytosol] => 3 Na+ [extracellular] + N-acetyl-L-aspartate [extracellular]
   Evidence: PMID 15836629 Closed in the default model.

2039. MAR08680
   corticosterone [cytosol] => corticosterone [mitochondria] Closed in the default model.

2040. MAR08776
   hydroxypyruvate [cytosol] => hydroxypyruvate [mitochondria] Closed in the default model.

2041. MAR08848
   thiocyanate [mitochondria] => thiocyanate [cytosol] Closed in the default model.

2042. MAR06514
   thiocyanate [cytosol] <=> thiocyanate [extracellular]

2043. MAR09174
   itaconate [cytosol] => itaconate [mitochondria] Closed in the default model.

2044. MAR09194
   agmatine [cytosol] => agmatine [mitochondria] Closed in the default model.

2045. MAR09675
   glycolate [mitochondria] <=> glycolate [cytosol]

2046. MAR07705
   glycolate [cytosol] => glycolate [peroxisome] Closed in the default model.

2047. Diffusion of Glycolate (MAR10360)
   glycolate [cytosol] <=> glycolate [extracellular]

2048. MAR09676
   indoleacetate [mitochondria] => indoleacetate [cytosol] Closed in the default model.

2049. Transport of Indole-3-Acetate (MAR10378)
   indoleacetate [cytosol] <=> indoleacetate [extracellular]

2050. MAR09677
   L-1-pyrroline-3-hydroxy-5-carboxylate [mitochondria] => L-1-pyrroline-3-hydroxy-5-carboxylate [cytosol] Closed in the default model.

2051. MAR01135
   20-COOH-LTB4 [cytosol] => 20-COOH-LTB4 [peroxisome] Closed in the default model.

2052. MAR01144
   5-oxo-6-trans-LTB4 [cytosol] <=> 5-oxo-6-trans-LTB4 [peroxisome]

2053. MAR01172
   3-oxo-10(R)-hydroxy-octadeca-(6E,8E,12Z)-trienoate [cytosol] <=> 3-oxo-10(R)-hydroxy-octadeca-(6E,8E,12Z)-trienoate [peroxisome]

2054. MAR01188
   5-oxo-(6E)-12-epi-LTB4 [cytosol] <=> 5-oxo-(6E)-12-epi-LTB4 [peroxisome]

2055. MAR01214
   3-oxo-10(S)-hydroxy-octadeca-(6E,8E,12Z)-trienoate [cytosol] <=> 3-oxo-10(S)-hydroxy-octadeca-(6E,8E,12Z)-trienoate [peroxisome]

2056. MAR01242
   20-COOH-10,11-dihydro-LTB4 [cytosol] <=> 20-COOH-10,11-dihydro-LTB4 [peroxisome]

2057. MAR01268
   10,11-dihydro-LTB4-CoA [cytosol] => 10,11-dihydro-LTB4-CoA [peroxisome] Closed in the default model.

2058. MAR01283
   10,11-dihydro-12-epi-LTB4 [cytosol] <=> 10,11-dihydro-12-epi-LTB4 [peroxisome]

2059. MAR01443
   (R)-mevalonate [cytosol] <=> (R)-mevalonate [peroxisome]
   Genes: SLC16A1
   Evidence: PMID 17180682

2060. MAR02067
   estrone-2,3-quinone [cytosol] => estrone-2,3-quinone [peroxisome] Closed in the default model.

2061. MAR02082
   estrone-3,4-quinone [cytosol] => estrone-3,4-quinone [peroxisome] Closed in the default model.

2062. MAR02093
   17beta-estradiol-3,4-quinone [cytosol] => 17beta-estradiol-3,4-quinone [peroxisome] Closed in the default model.

2063. MAR02104
   17beta-estradiol-2,3-quinone [cytosol] => 17beta-estradiol-2,3-quinone [peroxisome] Closed in the default model.

2064. MAR02407
   (6Z,9Z,12Z,15Z,18Z)-tetracosapentaenoyl-CoA [cytosol] <=> (6Z,9Z,12Z,15Z,18Z)-tetracosapentaenoyl-CoA [peroxisome]
   Genes: ABCD1

2065. MAR02509
   (6Z,9Z,12Z,15Z,18Z,21Z)-tetracosahexaenoyl-CoA [cytosol] <=> (6Z,9Z,12Z,15Z,18Z,21Z)-tetracosahexaenoyl-CoA [peroxisome]
   Genes: ABCD1

2066. MAR02547
   5-oxo-EPE [cytosol] <=> 5-oxo-EPE [peroxisome]

2067. MAR03008
   ATP [cytosol] + H2O [cytosol] + propanoyl-CoA [cytosol] => ADP [cytosol] + H+ [cytosol] + Pi [cytosol] + propanoyl-CoA [peroxisome]
   Genes: IDH3G or PDZD4 or ABCD1 or SLC6A8 or PNCK or DUSP9 or SSR4 or SRPK3 or BCAP31 or PLXNB3 or L1CAM
   Evidence: PMID 18619829 Closed in the default model.

2068. MAR05362
   propanoyl-CoA [cytosol] <=> propanoyl-CoA [peroxisome]

2069. MAR03017
   (13Z)-eicosenoyl-CoA [cytosol] + ATP [cytosol] + H2O [cytosol] => (13Z)-eicosenoyl-CoA [peroxisome] + ADP [cytosol] + H+ [cytosol] + Pi [cytosol]
   Genes: IDH3G or PDZD4 or ABCD1 or SLC6A8 or PNCK or DUSP9 or SSR4 or SRPK3 or BCAP31 or PLXNB3 or L1CAM
   Evidence: PMID 18619829

2070. MAR03018
   tricosanoyl-CoA [cytosol] => tricosanoyl-CoA [peroxisome]
   Genes: ABCD1 Closed in the default model.

2071. MAR03020
   (15Z)-tetracosenoyl-CoA [cytosol] => (15Z)-tetracosenoyl-CoA [peroxisome]
   Genes: ABCD1 Closed in the default model.

2072. MAR03021
   12,15,18,21-tetracosatetraenoyl-CoA [cytosol] => 12,15,18,21-tetracosatetraenoyl-CoA [peroxisome]
   Genes: ABCD1 Closed in the default model.

2073. MAR03022
   hexacosanoyl-CoA [cytosol] <=> hexacosanoyl-CoA [peroxisome]
   Genes: ABCD1
   Evidence: PMID 18757502

2074. MAR03023
   hexacosenoyl-CoA [cytosol] => hexacosenoyl-CoA [peroxisome]
   Genes: ABCD1

2075. MAR03024
   (9Z,12Z,15Z,18Z,21Z)-tetracosapentaenoyl-CoA [cytosol] => (9Z,12Z,15Z,18Z,21Z)-tetracosapentaenoyl-CoA [peroxisome]
   Genes: ABCD1 Closed in the default model.

2076. MAR03025
   (9Z,12Z,15Z,18Z)-tetracosatetraenoyl-CoA [cytosol] => (9Z,12Z,15Z,18Z)-tetracosatetraenoyl-CoA [peroxisome]
   Genes: ABCD1 Closed in the default model.

2077. MAR03473
   AMP [peroxisome] + ATP [cytosol] => AMP [cytosol] + ATP [peroxisome]
   Genes: SLC25A17
   Evidence: PMID 16756494, 9874197, 12445829, 14598172, 18406340, 9759482

2078. MAR03947
   H2O2 [cytosol] => H2O2 [peroxisome] Closed in the default model.

2079. MAR03948
   isopentenyl-pPP [cytosol] <=> isopentenyl-pPP [peroxisome]

2080. MAR04469
   hydroxypyruvate [cytosol] => hydroxypyruvate [peroxisome] Closed in the default model.

2081. MAR04890
   H2O [cytosol] => H2O [peroxisome]
   Evidence: PMID 3888072, 4684694 Closed in the default model.

2082. MAR04900
   O2 [cytosol] <=> O2 [peroxisome]

2083. MAR04908
   ADP [cytosol] + ATP [peroxisome] <=> ADP [peroxisome] + ATP [cytosol]
   Genes: NME1-NME2 or NME3 or NME4 or NME5 or NME7 or AK9 or NME6 or NME1 or NME2
   Evidence: PMID 1459, 18406340, 8132483, 14598172

2084. MAR04915
   CoA [cytosol] <=> CoA [peroxisome]
   Evidence: PMID 14598172

2085. MAR04924
   CO2 [cytosol] <=> CO2 [peroxisome]
   Evidence: PMID 3888072, 911815

2086. MAR04945
   formyl-CoA [cytosol] <=> formyl-CoA [peroxisome]
   Evidence: PMID 11300510, 16171773, 18288723, 3768436, 911815

2087. MAR05344
   H+ [cytosol] + Pi [cytosol] => H+ [peroxisome] + Pi [peroxisome]
   Evidence: PMID 8691743 Closed in the default model.

2088. MAR05346
   PPi [cytosol] <=> PPi [peroxisome]
   Evidence: PMID 3031070, 6253473

2089. MAR05453
   Na+ [cytosol] => Na+ [peroxisome] Closed in the default model.

2090. MAR07590
   acylglycerone-phosphate [cytosol] <=> acylglycerone-phosphate [peroxisome]

2091. MAR07596
   alkyl-glycerone-3-phosphate [cytosol] <=> alkyl-glycerone-3-phosphate [peroxisome]

2092. MAR07707
   glyoxalate [cytosol] => glyoxalate [peroxisome] Closed in the default model.

2093. MAR07771
   NAD+ [peroxisome] => NAD+ [cytosol] Closed in the default model.

2094. MAR07775
   NADH [cytosol] => NADH [peroxisome] Closed in the default model.

2095. MAR07777
   NADP+ [peroxisome] => NADP+ [cytosol]

2096. MAR07779
   NADPH [cytosol] => NADPH [peroxisome]

2097. MAR07782
   ADP [cytosol] => ADP [peroxisome] Closed in the default model.

2098. MAR07783
   AMP [cytosol] => AMP [peroxisome] Closed in the default model.

2099. MAR07785
   ATP [cytosol] => ATP [peroxisome] Closed in the default model.

2100. MAR07788
   FADH2 [cytosol] => FADH2 [peroxisome] Closed in the default model.

2101. MAR07790
   FAD [cytosol] => FAD [peroxisome] Closed in the default model.

2102. MAR08020
   1-piperideine-6-carboxylate [cytosol] => 1-piperideine-6-carboxylate [peroxisome] Closed in the default model.

2103. MAR08359
   acetaldehyde [cytosol] => acetaldehyde [peroxisome] Closed in the default model.

2104. MAR08414
   O2- [cytosol] <=> O2- [peroxisome]

2105. MAR08754
   hypoxanthine [cytosol] => hypoxanthine [peroxisome] Closed in the default model.

2106. MAR08756
   ethanol [cytosol] => ethanol [peroxisome] Closed in the default model.

2107. MAR08860
   urate [peroxisome] => urate [cytosol] Closed in the default model.

2108. MAR08926
   NH3 [cytosol] <=> NH3 [peroxisome]

2109. MAR09181
   D-arginine [cytosol] <=> D-arginine [peroxisome]

2110. MAR09679
   acetate [peroxisome] => acetate [cytosol] Closed in the default model.

2111. MAR09680
   OAA [peroxisome] <=> OAA [cytosol]

2112. Transport of Oxaloacetate, Proton Symport (MAR10392)
   H+ [cytosol] + OAA [cytosol] => H+ [extracellular] + OAA [extracellular]
   Evidence: PMID 10722937 Closed in the default model.

2113. MAR01090
   acetyl-CoA [cytosol] <=> acetyl-CoA [nucleus]

2114. MAR01095
   H+ [cytosol] <=> H+ [nucleus]

2115. MAR04274
   deamido-NAD [cytosol] <=> deamido-NAD [nucleus]

2116. MAR04277
   NH3 [cytosol] <=> NH3 [nucleus]

2117. MAR04535
   CMP-N-acetylneuraminate [cytosol] <=> CMP-N-acetylneuraminate [nucleus]
   Genes: SLC35A1